A KEGG organism pathway
Organism: Clostridium diolis (Prokaryotes > Bacteria > Clostridia > Clostridium)
The steps and any description are KEGG's general ones. This genome's genes are matched to them by orthology.

Reactions
* Sulfate => Adenylyl sulfate. ATP + Sulfate <=> Diphosphate + Adenylyl sulfate (R00529, EC 2.7.7.4). Catalysed by sulfate adenylyltransferase subunit 1: F3K33_21420; sulfate adenylyltransferase subunit 2: cysD (F3K33_21425).
* Adenylyl sulfate => Sulfite. AMP + Sulfite + FAD <=> Adenylyl sulfate + FADH2 (R08553, EC 1.8.99.2). Catalysed by adenylylsulfate reductase, subunit A: F3K33_21435; adenylylsulfate reductase, subunit B: F3K33_21430.
* Hydrogen sulfide => L-Cysteine. O-Acetyl-L-serine + Hydrogen sulfide <=> L-Cysteine + Acetate (R00897, EC 2.5.1.47). Catalysed by cysteine synthase: cysK (F3K33_03315), F3K33_03580, cysK (F3K33_22275).

Other genes on the map
* F3K33_11690: nitrite/sulfite reductase [K00392; EC 1.8.7.1]
* F3K33_15135: DoxX family membrane protein [K16937; EC 1.8.5.2]
* F3K33_19655: hypothetical protein [K16937; EC 1.8.5.2]

The pathway described above: Sulfur cycle - Clostridium diolis
KEGG pathway cdy01320
Class: Pathway map

Modules complete in this genome
* Cysteine biosynthesis, serine => cysteine (M00021)
